Glutamate metabolism in Roseburia hominis A2-183
Subsystem of AGORA 1.03 Roseburia hominis A2-183, a genome-scale metabolic model of Roseburia hominis A2-183. It holds 5 reactions and 10 genes.

reaction | equation | compartment | EC | gene rule | PMID
GLUR: glutamate racemase | D-Glutamate ⇌ L-glutamate(1-) | cytosol | 5.1.1.3 | 585394.18.peg.2562 | -
GLNS: Glutamine Synthetase | ATP + L-glutamate(1-) + Ammonium → ADP + L-glutamine + proton + hydrogenphosphate | cytosol | 6.3.1.2 | 585394.18.peg.1063 or 585394.18.peg.505 | -
GLUOX: L-Glutamate:NADP+ oxidoreductase (transaminating) | 2 L-glutamate(1-) + Nicotinamide adenine dinucleotide phosphate ⇌ 2-Oxoglutarate + L-glutamine + proton + Nicotinamide adenine dinucleotide phosphate - reduced | cytosol | - | g.26995.CDS.1485 and (g.26995.CDS.1614 or g.26995.CDS.1587) | -
GLUDy: glutamate dehydrogenase (NADP) | L-glutamate(1-) + Water + Nicotinamide adenine dinucleotide phosphate ⇌ 2-Oxoglutarate + proton + Nicotinamide adenine dinucleotide phosphate - reduced + Ammonium | cytosol | 1.4.1.13, 1.4.1.3, 1.4.1.4 | 585394.18.peg.2817 | -
GLUSy: glutamate synthase (NADPH) | 2-Oxoglutarate + L-glutamine + proton + Nicotinamide adenine dinucleotide phosphate - reduced → 2 L-glutamate(1-) + Nicotinamide adenine dinucleotide phosphate | cytosol | 1.4.1.13 | (585394.18.peg.1366 or 585394.18.peg.1949) or 585394.18.peg.1948 | -

Genes: 585394.18.peg.1063, 585394.18.peg.505, 585394.18.peg.2817, g.26995.CDS.1485, g.26995.CDS.1614, g.26995.CDS.1587, 585394.18.peg.2562, 585394.18.peg.1366, 585394.18.peg.1949, 585394.18.peg.1948